De Novo Triacylglycerol Biosynthesis TG(21:0/i-16:0/10:0) (PW162670)

Organism: Bos taurus
Category: Metabolic
Propagated by homology from PW036681

Description:
A triglyceride (TG, triacylglycerol, TAG, or triacylglyceride) is an ester derived from glycerol and three fatty acids. Triglycerides are the main constituents of body fat in humans and other animals, as well as vegetable fat. They are also present in the blood to enable the bidirectional transference of adipose fat and blood glucose from the liver, and are a major component of human skin oils. (Wikipedia) De novo biosynthesis of triglycerides is also known as the phosphatidic acid pathway, and it is mainly associated with the liver and adipose tissue. All membrane-localized enzymes are coloured dark green in the image. First, dihydroxyacetone phosphate (or glycerone phosphate) from glycolysis is used by the cytosolic enzyme glycerol-3-phosphate dehydrogenase [NAD(+)] to synthesize sn-glycerol 3-phosphate. Second, the mitochondrial outer membrane enzyme glycerol-3-phosphate acyltransferase esterifies an acyl-group to the sn-1 position of sn-glycerol 3-phosphate to form 1-acyl-sn-glycerol 3-phosphate (lysophosphatidic acid or LPA). The next three steps are localized to the endoplasmic reticulum membrane. The enzyme 1-acyl-sn-glycerol-3-phosphate acyltransferase converts LPA into phosphatidic acid (1,2-diacyl-sn-glycerol 3-phosphate) by esterifying an acyl-group to the sn-2 position of the glycerol backbone. Next, magnesium-dependent phosphatidate phosphatase catalyzes the conversion of phosphatidic acid into diacylglycerol. Last, the enzyme diacylglycerol O-acyltransferase synthesizes triacylglycerol from diacylglycerol and a fatty acyl-CoA.

Reactions among these elements:
1. Dihydroxyacetone phosphate + NADH => Glycerol 3-phosphate + NAD; catalyst: Glycerol-3-phosphate dehydrogenase [NAD(+)], cytoplasmic (GPD1)
2. Heneicosanoyl-CoA + Glycerol 3-phosphate => Coenzyme A + LysoPA(21:0/0:0); catalyst: Glycerol-3-phosphate acyltransferase (GNPAT)
3. LysoPA(21:0/0:0) + Isohexadecanoyl-CoA => Coenzyme A + PA(21:0/i-16:0); catalyst: 1-Acyl-sn-glycerol-3-phosphate acyltransferase (AGPAT1)
4. PA(21:0/i-16:0) + Water => DG(21:0/i-16:0/0:0) + Phosphate; catalyst: Phosphatidate phosphatase
5. DG(21:0/i-16:0/0:0) + Decanoyl-CoA => TG(21:0/i-16:0/10:0) + Coenzyme A; catalyst: Diacylglycerol O-acyltransferase

Proteins:
Glycerol-3-phosphate dehydrogenase [NAD(+)], cytoplasmic (GPD1, Q5EA88)

Metabolites:
Coenzyme A; Decanoyl-CoA; DG(21:0/i-16:0/0:0); Dihydroxyacetone phosphate; Glycerol 3-phosphate; Heneicosanoyl-CoA; Hydrogen Ion; Isohexadecanoyl-CoA; LysoPA(21:0/0:0); NAD; NADH; PA(21:0/i-16:0); Phosphate; TG(21:0/i-16:0/10:0); Water